Shewanella_SEED_model (YongNie-PKU/GSMM-models): Primary bile acid biosynthesis
Organism: an organism or community that the file does not name
7 reactions and 4 genes.
The model file names no subsystems; reactions are grouped by the subsystem or pathway that their identifiers have in BiGG, VMH, KEGG or MetaCyc, so a group may be only a fragment of its pathway.

1. chenodeoxycholoyltaurine amidohydrolase, EC 3.5.1.24, 3.5.1.74
   H2O + Taurochenodeoxycholate <=> Taurine + Chenodiol  (cytosol_0)
   Genes: AAN53678.1

2. Taurocholate amidohydrolase, EC 3.5.1.24
   H2O + Taurocholate <=> Taurine + Cholate  (cytosol_0)
   Genes: AAN53678.1

3. choloyl-CoA hydrolase, EC 3.1.2.27
   H2O + Choloyl-CoA <=> CoA + 2 H+ + Cholate  (cytosol_0)
   Genes: AAN54736.1

4. Glycocholate amidohydrolase, EC 3.5.1.24
   H2O + Glycocholate <=> Glycine + Cholate  (cytosol_0)
   Genes: AAN53678.1

5. Glycochenodeoxycholate amidohydrolase, EC 3.5.1.24
   H2O + Glycochenodeoxycholate <=> Glycine + Chenodiol  (cytosol_0)
   Genes: AAN53678.1

6. 3alpha 7alpha 12alpha 24 tetrahydroxy 5beta cholestanoyl CoA NAD plus oxidoreductase, EC 1.1.1.35
   NAD + 3alpha,7alpha,12alpha,24-Tetrahydroxy-5beta-cholestanoyl-CoA <=> NADH + H+ + 3alpha,7alpha,12alpha-Trihydroxy-5beta-24-oxocholestanoyl-CoA  (cytosol_0)
   Genes: AAN56095.2 or AAN53108.1

7. 3alpha 7alpha 24 trihydroxy 5beta cholestanoyl CoA NAD plus oxidoreductase, EC 1.1.1.35
   NAD + 3alpha,7alpha,24-Trihydroxy-5beta-cholestanoyl-CoA <=> NADH + H+ + 3alpha,7alpha-Dihydroxy-5beta-24-oxocholestanoyl-CoA  (cytosol_0)
   Genes: AAN53108.1 or AAN56095.2